One subsystem of C_symbiosum (DriesClose/Validation-PaRMMoSaHN), a genome-scale metabolic model of an organism or community that the file does not name: 3 reactions and 1 gene.

1. S-Adenosyl-L-methionine:uroporphyrin-III C-methyltransferase, EC 2.1.1.107
   2 S-Adenosyl-L-methionine + UroporphyrinogenIII <=> H+ + 2 S-Adenosyl-homocysteine + Precorrin 2  (cytosol)
   Genes: NOEMGP_03065
   KEGG R03194; MetaNetX MNXR105137

2. S-adenosyl-L-methionine:uroporphyrinogen-III C-methyltransferase, EC 2.1.1.107
   S-Adenosyl-L-methionine + UroporphyrinogenIII <=> H+ + S-Adenosyl-homocysteine + Precorrin 1  (cytosol)
   Genes: NOEMGP_03065
   KEGG R07237; MetaNetX MNXR110922

3. S-adenosyl-L-methionine:precorrin-1 C-methyltransferase, EC 2.1.1.107
   S-Adenosyl-L-methionine + Precorrin 1 <=> S-Adenosyl-homocysteine + Precorrin 2  (cytosol)
   Genes: NOEMGP_03065
   KEGG R07238; MetaNetX MNXR110923

Subsystem: siroheme biosynthesis